2014_11_19_rxnset (marichards/methanococcus): Cysteine and methionine metabolism
Organism: an organism or community that the file does not name
17 reactions and 14 genes.
The model file names no subsystems; reactions are grouped by the subsystem or pathway that their identifiers have in BiGG, VMH, KEGG or MetaCyc, so a group may be only a fragment of its pathway.

reaction | equation | compartment | EC | gene rule | PMID
rxn00952_c0: O-Acetyl-L-homoserine acetate-lyase (adding methanethiol) | O-Acetyl-L-homoserine + H2S → H + Homocysteine + Acetate | cytosol | 2.5.1.49, 4.2.99.8, 4.2.99.10 | mmp0012 | -
rxn03052_c0: 5-Methyltetrahydropteroyltri-L-glutamate:L-homocysteine | Homocysteine + 5-Methyltetrahydropteroyltri-L-glutamate ⇌ L-Methionine + Tetrahydropteroyltri-L-glutamate | cytosol | 2.1.1.14 | mmp0401 | -
rxn00126_c0: ATP:L-methione S-adenosyltransferase | L-Methionine + H2O + ATP → Phosphate + PPi + S-Adenosyl-L-methionine | cytosol | 2.5.1.6 | mmp1640 | -
rxn00127_c0: S-Adenosyl-L-methionine carboxy-lyase | H + S-Adenosyl-L-methionine → CO2 + S-Adenosylmethioninamine | cytosol | 4.1.1.50 | mmp1583 | -
rxn01406_c0: S-Adenosylmethioninamine:putrescine 3-aminopropyltransferase | Putrescine + S-Adenosylmethioninamine → H + 5-Methylthioadenosine + Spermidine | cytosol | 2.5.1.16 | mmp1584 | -
rxn01022_c0: 5'-Methylthioadenosine:orthophosphate | H + Phosphate + 5-Methylthioadenosine ⇌ Adenine + methylthioribose-1-phosphate | cytosol | 2.4.2.28 | mmp0185 | -
rxn03057_c0: 5-Methylthio-5-deoxy-D-ribose-1-phosphate ketol-isomerase | methylthioribose-1-phosphate ⇌ methylthioribulose-1-phosphate | cytosol | 5.3.1.23 | mmp1618 | -
rxn05104_c0: S-Methyl-5-thio-D-ribulose-1-phosphate hydro-lyase | methylthioribulose-1-phosphate → H2O + 2_3-diketo5-methylthio-1-phosphopentane | cytosol | 4.2.1.109 | mmp1187 | -
rxn02061_c0: S-Adenosylmethioninamine:putrescine 3-aminopropyltransferase | H + 5-Methylthioadenosine + Spermine → Spermidine + S-Adenosylmethioninamine | cytosol | 2.5.1.16, 2.5.1.22 | - | -
rxn06077_c0: L-methionine:oxidized-thioredoxin S-oxidoreductase | Oxidized thioredoxin + L-Methionine + H2O ⇌ Reduced thioredoxin + L-Methionine_S-oxide | cytosol | 1.8.4.13, 1.8.4.14 | mmp0848 | -
rxn06078_c0: O-Acetyl-L-homoserine acetate-lyase (adding methanethiol) | O-Acetyl-L-homoserine + H2S2O3 + Reduced thioredoxin → Oxidized thioredoxin + Homocysteine + Sulfite + Acetate | cytosol | 2.5.1.49 | mmp0012 | -
rxn00141_c0: S-Adenosyl-L-homocysteine hydrolase | H2O + S-Adenosyl-homocysteine ⇌ Homocysteine + Adenosine | cytosol | 3.3.1.1 | mmp0920 | -
rxn00693_c0: 5-Methyltetrahydrofolate:L-homocysteine S-methyltransferase | Homocysteine + 5-Methyltetrahydrofolate → L-Methionine + Tetrahydrofolate | cytosol | 2.1.1.13, 2.1.1.14 | mmp1151 and mmp0829 | -
rxn01304_c0: Succinyl-CoA:L-homoserine O-succinyltransferase | L-Homoserine + Succinyl-CoA → CoA + O-Succinyl-L-homoserine | cytosol | 2.3.1.46 | - | -
rxn05957_c0: O-Succinyl-L-homoserine succinate-lyase (adding cysteine) | H2S + O-Succinyl-L-homoserine → H + Homocysteine + Succinate | cytosol | 2.5.1.48, 4.2.99.9, 2.5.1.- | mmp0012 | -
rxn05108_c0: 2-keto-4-methylthiobutyrate transamination | L-Glutamate + 4-methylthio_2-oxobutyrate → L-Methionine + 2-Oxoglutarate | cytosol | 2.6.1.5, 2.6.1.57 | mmp1527 | -
rxn04934_c0: (R)-2-hydroxyacid:NAD+ oxidoreductase | NAD + (2R)-3-sulfolactate ⇌ H + NADH + 3-sulfopyruvate | cytosol | 1.1.1.272 | mmp1133 | -